BV (cumbof/muODE): Reactions with no subsystem (part 2 of 2)
Organism: an organism or community that the file does not name
352 reactions and 77 genes.

163. 5-Methylthio-D-ribose transport in/out via proton symport (rxn05481_c0)
   H+ [extracellular space] + 5-Methylthio-D-ribose [extracellular space] <=> H+ [cytosol] + 5-Methylthio-D-ribose [cytosol]

164. propionate transp or t in via proton symp or t (rxn05634_c0), EC 2.A.20.-.-
   H+ [extracellular space] + Propionate [extracellular space] <=> H+ [cytosol] + Propionate [cytosol]

165. Urea transport via facilitate diffusion (rxn05667_c0)
   Urea [extracellular space] <=> Urea [cytosol]

166. (R)-Propane-1,2-diol transport via diffusion (extracellular to periplasm) (rxn07919_c0)
   (R)-1,2-Propanediol [cytosol] <=> (R)-1,2-Propanediol [extracellular space]

167. (S)-Propane-1,2-diol transport via diffusion (extracellular to periplasm) (rxn07921_c0)
   1,2-Propanediol [cytosol] <=> 1,2-Propanediol [extracellular space]

168. Cyanide transport via diffusion (extracellular to periplasm) (rxn08276_c0)
   HCN [cytosol] <=> HCN [extracellular space]

169. Dimethyl sulfoxide transport via diffusion (extracellular to periplasm) (rxn08358_c0)
   DMSO [cytosol] <=> DMSO [extracellular space]

170. Dimethyl sulfide transport via diffusion (extracellular to periplasm) (rxn08359_c0)
   Methyl sulfide [cytosol] <=> Methyl sulfide [extracellular space]

171. ethanol transport via diffusion (extracellular to periplasm) (rxn08428_c0)
   Ethanol [cytosol] <=> Ethanol [extracellular space]

172. Glyceraldehyde transport via diffusion (extracellular to periplasm) (rxn08635_c0)
   D-Glyceraldehyde [cytosol] <=> D-Glyceraldehyde [extracellular space]

173. hydrogen peroxide transport via diffusion (external) (rxn08685_c0)
   H2O2 [cytosol] <=> H2O2 [extracellular space]

174. h2s transport (periplasm) (rxn08689_c0)
   H+ [cytosol] + H2S [cytosol] <=> H+ [extracellular space] + H2S [extracellular space]

175. hydrogen transport via diffusion (extracellular to periplasm) (rxn08691_c0)
   H2 [cytosol] <=> H2 [extracellular space]

176. Indole transport via diffusion (extracellular to periplasm) (rxn08751_c0)
   indol [cytosol] <=> indol [extracellular space]

177. molybdate transport via diffusion (extracellular to periplasm) (rxn08956_c0)
   Molybdate [cytosol] <=> Molybdate [extracellular space]

178. nitrious oxide transport via diffusion (extracellular to periplasm) (rxn08966_c0)
   Nitrous oxide [cytosol] <=> Nitrous oxide [extracellular space]

179. nitric oxide transport via diffusion (extracellular to periplasm) (rxn09008_c0)
   NO [cytosol] <=> NO [extracellular space]

180. propanal transport via diffusion (extracellular to periplasm) (rxn09169_c0)
   Propanal [cytosol] <=> Propanal [extracellular space]

181. Trimethylamine N-oxide transport via diffusion (extracellular to periplasm) (rxn09317_c0)
   (CH3)3NO [cytosol] <=> (CH3)3NO [extracellular space]

182. Methanethiol Transport (rxn10470_c0)
   MTTL [extracellular space] <=> MTTL [cytosol]

183. Methane Transport (rxn10471_c0)
   Methane [extracellular space] <=> Methane [cytosol]

184. CO transporter via diffusion (rxn10480_c0)
   H+ [extracellular space] + CO [cytosol] <=> H+ [cytosol] + CO [extracellular space]

185. Methanol diffusion (rxn10570_c0)
   Methanol [extracellular space] <=> Methanol [cytosol]

186. methanol:NAD+ oxidoreductase (rxn00430_c0), EC 1.1.1.244
   NAD + Methanol <=> H+ + NADH + Formaldehyde  (cytosol)

187. formaldehyde transport via diffusion (extracellular to periplasm) (rxn08461_c0)
   Formaldehyde [cytosol] <=> Formaldehyde [extracellular space]

188. Nitrogen exchange, diffusion (rxn10577_c0)
   N2 [extracellular space] <=> N2 [cytosol]

189. Ex16 (rxn31154_c0)
   hn [extracellular space] <=> hn [cytosol]

190. TrnRxn_cpd03662 (rxn39175_c0)
   n-Butanol [cytosol] <=> n-Butanol [extracellular space]

191. Acetone diffusion (rxn90022_c0)
   Acetone [cytosol] <=> Acetone [extracellular space]

192. rxn90023_c0
   1,3-Propanediol [cytosol] <=> 1,3-Propanediol [extracellular space]

193. skatole diffusion (rxn90147_c0)
   Skatole [extracellular space] <=> Skatole [cytosol]

194. Butyrate transport via proton symport, reversible (rxn05683_c0)
   H+ [extracellular space] + Butyrate [extracellular space] <=> H+ [cytosol] + Butyrate [cytosol]

195. UTP:alpha-D-glucose-1-phosphate uridylyltransferase (rxn00213_c0), EC 2.7.7.64, 2.7.7.9
   UTP + Glucose-1-phosphate <=> PPi + UDP-glucose  (cytosol)

196. galactosyltransferase I (LPS core synthesis) (rxn08583_c0)
   UDP-glucose + glucosyl-inner core oligosaccharide lipid A <=> UDP + galactosyl-glucosyl-inner core oligosaccharide lipid A  (cytosol)

197. glucosyltransferase II (LPS core synthesis) (rxn08619_c0)
   UDP-glucose + galactosyl-glucosyl-inner core oligosaccharide lipid A <=> UDP + glucosyl-galactosyl-glucosyl-inner core oligosaccharide lipid A  (cytosol)

198. glucosyltransferase III (LPS core synthesis) (rxn08620_c0)
   UDP-glucose + glucosyl-galactosyl-glucosyl-inner core oligosaccharide lipid A <=> UDP + glucosyl-glucosyl-galactosyl-glucosyl-inner core oligosaccharide lipid A  (cytosol)

199. heptosyltransferase IV (LPS core synthesis) (rxn08713_c0)
   ADP-L-glycero-D-manno-heptose + glucosyl-glucosyl-galactosyl-glucosyl-inner core oligosaccharide lipid A <=> ADP + core oligosaccharide lipid A  (cytosol)

200. glucosyltransferase I (LPS core synthesis) (rxn08618_c0)
   UDP-glucose + inner core oligosaccharide lipid A => 4 H+ + UDP + glucosyl-inner core oligosaccharide lipid A  (cytosol)

201. ATP:thiamin-phosphate phosphotransferase (rxn00438_c0), EC 2.7.4.16
   H+ + ATP + Thiamine phosphate => TPP + ADP  (cytosol)

202. D-arabinose-5-phosphate aldose-ketose-isomerase (rxn01117_c0), EC 5.3.1.13
   D-Arabinose5-phosphate <=> D-Ribulose5-phosphate  (cytosol)

203. 4-methyl-2-oxopentanoate:NAD+ oxidoreductase (CoA-mehtylpropanoylating) (rxn01207_c0), EC 1.2.1.25
   NAD + CoA + 4MOP => CO2 + NADH + Isovaleryl-CoA  (cytosol)

204. b-ketoacyl synthetase (Iso-C17:0) (rxn05275_c0)
   17 H+ + 12 NADPH + 6 Malonyl-CoA + Isovaleryl-CoA => 6 CO2 + 5 H2O + 12 NADP + 7 CoA + fa11  (cytosol)

205. 3-Methylbutanoyl-CoA:(acceptor) 2,3-oxidoreductase (rxn02866_c0), EC 1.3.8.4
   H+ + FAD + Isovaleryl-CoA => Dimethylacryloyl-CoA + FADH2  (cytosol)

206. Dimethylallyl-diphosphate:isopentenyl-diphosphate (rxn01213_c0), EC 2.5.1.1
   Isopentenyldiphosphate + DMAPP <=> H+ + PPi + Geranyldiphosphate  (cytosol)

207. Geranyl-diphosphate:isopentenyl-diphosphate geranyltrans-transferase (rxn01466_c0), EC 2.5.1.10
   Isopentenyldiphosphate + Geranyldiphosphate => H+ + PPi + Farnesyldiphosphate  (cytosol)

208. (2E,6E)-farnesyl-diphosphate:isopentenyl-diphosphate farnesyltranstransferase (adding 5 isopentenyl units) (rxn09037_c0), EC 2.5.1.90
   5 Isopentenyldiphosphate + Farnesyldiphosphate => 5 H+ + 5 PPi + Farnesylfarnesylgeraniol  (cytosol)

209. 1,4-dihydroxy-2-naphthoate octaprenyltransferase (rxn08333_c0), EC 2.5.1.74
   1-4-Dihydroxy-2-naphthoate + Farnesylfarnesylgeraniol => CO2 + PPi + 2-Demethylmenaquinol 8  (cytosol)

210. Chorismate hydroxymutase (rxn01258_c0), EC 5.4.4.2
   Chorismate <=> Isochorismate  (cytosol)

211. Nicotinate D-ribonucleotide:diphosphate phosphoribosyltransferase (rxn01265_c0), EC 2.4.2.11
   PRPP + Niacin => PPi + Nicotinate ribonucleotide  (cytosol)

212. Phosphoenolpyruvate:D-erythrose-4-phosphate C-(1-carboxyvinyl)transferase (phosphate hydrolysing, 2-carboxy-2-oxoethyl-forming) (rxn01332_c0), EC 2.5.1.54, 4.1.2.15
   H2O + Phosphoenolpyruvate + D-Erythrose4-phosphate => Phosphate + DAHP  (cytosol)

213. Shikimate:NADP+ 3-oxidoreductase (rxn01740_c0), EC 1.1.1.25
   NADP + Shikimate <=> H+ + NADPH + 3-Dehydroshikimate  (cytosol)

214. (R)-Pantoate:NADP+ 2-oxidoreductase (rxn01790_c0), EC 1.1.1.169
   NADP + Pantoate <=> H+ + NADPH + 2-Dehydropantoate  (cytosol)

215. 3-Dehydroquinate hydro-lyase (rxn02213_c0), EC 4.2.1.10
   5-Dehydroquinate => H2O + 3-Dehydroshikimate  (cytosol)

216. (S)-3-methyl-2-oxopentanoate:NAD+ 2-oxidoreductase (CoA-methylbutanoylating) (rxn02269_c0), EC 1.2.1.25
   NAD + CoA + 3MOP => CO2 + NADH + 2-Methylbutyryl-CoA  (cytosol)

217. b-ketoacyl synthetase (Anteiso-C17:0) (rxn05276_c0)
   17 H+ + 12 NADPH + 6 Malonyl-CoA + 2-Methylbutyryl-CoA => 6 CO2 + 5 H2O + 12 NADP + 7 CoA + fa12  (cytosol)

218. 3-Deoxy-D-manno-octulosonate-8-phosphate 8-phosphohydrolase (rxn02404_c0), EC 3.1.3.45
   H2O + 3-Deoxy-D-manno-octulosonate8-phosphate => Phosphate + KDO  (cytosol)

219. alpha-ribazole 5-phosphate phosphatase (rxn03150_c0), EC 3.1.3.73
   H2O + alpha-Ribazole 5'-phosphate => Phosphate + alpha-Ribazole  (cytosol)

220. D-glycero-beta-D-manno-heptose-7-phosphate aldose-ketose-isomerase (rxn03917_c0), EC 5.3.1.28
   Sedoheptulose7-phosphate <=> D-Glycero-D-manno-heptose7-phosphate  (cytosol)

221. ATP:D-glycero-beta-D-manno-heptose 7-phosphate 1-phosphotransferase (rxn03918_c0), EC 2.7.1.167
   ATP + D-Glycero-D-manno-heptose7-phosphate => H+ + ADP + D-Glycero-D-manno-heptose1-7-bisphosphate  (cytosol)

222. D-glycero-beta-D-manno-heptose 1,7-bisphosphate 7-phosphohydrolase (rxn03919_c0), EC 3.1.3.82
   H2O + D-Glycero-D-manno-heptose1-7-bisphosphate => Phosphate + D-Glycero-D-manno-heptose1-phosphate  (cytosol)

223. ATP:D-glycero-beta-D-manno-heptose 1-phosphate adenylyltransferase (rxn03916_c0), EC 2.7.7.70
   ATP + D-Glycero-D-manno-heptose1-phosphate <=> PPi + ADP-D-glycero-D-manno-heptose  (cytosol)

224. ADP-D-glycero-D-manno-heptose 6-epimerase (rxn03511_c0), EC 5.1.3.20
   ADP-D-glycero-D-manno-heptose <=> ADP-L-glycero-D-manno-heptose  (cytosol)

225. heptosyltransferase I (LPS core synthesis) (rxn08710_c0), EC 2.4.-.-
   kdo2-lipid a + ADP-L-glycero-D-manno-heptose => ADP + heptosyl-kdo2-lipidA  (cytosol)

226. heptosyltransferase II (LPS core synthesis) (rxn08711_c0), EC 2.4.99.24
   ADP-L-glycero-D-manno-heptose + heptosyl-kdo2-lipidA <=> ADP + heptosyl-heptosyl-kdo2-lipidA  (cytosol)

227. LPS heptose kinase I (LPS core synthesis) (rxn08708_c0)
   ATP + heptosyl-heptosyl-kdo2-lipidA => H+ + ADP + phospho-heptosyl-heptosyl-kdo2-lipidA  (cytosol)

228. heptosyltransferase III (LPS core synthesis) (rxn08712_c0)
   ADP-L-glycero-D-manno-heptose + phospho-heptosyl-heptosyl-kdo2-lipidA <=> ADP + heptosyl-phospho-heptosyl-heptosyl-kdo2-lipidA  (cytosol)

229. LPS heptose kinase II (LPS core synthesis) (rxn08709_c0)
   ATP + heptosyl-phospho-heptosyl-heptosyl-kdo2-lipidA => H+ + ADP + phospho-heptosyl-phospho-heptosyl-heptosyl-kdo2-lipidA  (cytosol)

230. 3-deoxy-D-manno-octulosonic acid transferase III (LPS core biosynthesis) (rxn08954_c0)
   CMP-KDO + phospho-heptosyl-phospho-heptosyl-heptosyl-kdo2-lipidA => H+ + CMP + kdo-phospho-heptosyl-phospho-heptosyl-heptosyl-kdo2-lipidA  (cytosol)

231. rhamnosyltransferase I (LPS core biosynthesis) (rxn09225_c0)
   4 H+ + dTDP-rhamnose + kdo-phospho-heptosyl-phospho-heptosyl-heptosyl-kdo2-lipidA => dTDP + inner core oligosaccharide lipid A  (cytosol)

232. Riboflavin permease (rxn05224_c0)
   Riboflavin [extracellular space] <=> Riboflavin [cytosol]

233. ATP:riboflavin 5'-phosphotransferase (rxn00392_c0), EC 2.7.1.26
   ATP + Riboflavin => H+ + ADP + FMN  (cytosol)

234. ATP:FMN adenylyltransferase (rxn00122_c0), EC 2.7.7.2
   ATP + FMN <=> PPi + FAD  (cytosol)

235. PHEt6 (rxn05306_c0), EC 2.A.3.1.-
   H+ [extracellular space] + L-Phenylalanine [extracellular space] <=> H+ [cytosol] + L-Phenylalanine [cytosol]

236. (3R)-3-Hydroxybutanoyl-[acyl-carrier-protein] hydro-lyase (rxn05331_c0), EC 2.3.1.85, 2.3.1.86, 4.2.1.58
   D-3-Hydroxydodecanoyl-[acp] => H2O + (2E)-Dodecenoyl-[acp]  (cytosol)

237. Endotoxin Synthesis (lauroyl transferase) (rxn06865_c0), EC 2.3.1.241
   kdo2-lipid iva + Dodecanoyl-ACP => ACP + Lauroyl-KDO2-lipid IV(A)  (cytosol)

238. Endotoxin Synthesis (myristoyl transferase) (rxn06848_c0), EC 2.3.1.243
   Myristoyl-ACP + Lauroyl-KDO2-lipid IV(A) => ACP + kdo2-lipid a  (cytosol)

239. Chloride/proton antiport (rxn08233_c0)
   H+ [cytosol] + 2 Cl- [extracellular space] <=> H+ [extracellular space] + 2 Cl- [cytosol]

240. Fatty acid biosynthesis (n-C18:0) (rxn10954_c0)
   23 H+ + 16 NADPH + Acetoacetyl-ACP + 7 Malonyl-acyl-carrierprotein- => 7 CO2 + 8 H2O + 16 NADP + 7 ACP + Octadecanoyl-ACP  (cytosol)

241. S-methyl-5-thioribose-1-phosphate isomerase (rxn39251_c0)
   5-Deoxyribose-1-phosphate <=> 5-deoxy-D-ribulose-1-phosphate-c0  (cytosol)

242. methylene tetrahydrofolate reductase (bifurcating) (rxn90071_c0)
   2 NAD + 5-Methyltetrahydrofolate + 2 Reducedferredoxin <=> 2 NADH + 5-10-Methylenetetrahydrofolate + 2 Oxidizedferredoxin  (cytosol)

243. 6,7-Dimethyl-8-(1-D-ribityl)lumazine:6,7-dimethyl-8-(1-D-ribityl)lumazine 2,3-butanediyltransferase (rxn00048_c0), EC 2.5.1.9
   H+ + 2 6-7-Dimethyl-8--1-D-ribityllumazine => Riboflavin + 4--1-D-Ribitylamino-5-aminouracil  (cytosol)

244. L-Ascorbate:hydrogen-peroxide oxidoreductase (rxn00444_c0), EC 1.11.1.11
   H2O2 + L-Ascorbate => 2 H2O + Dehydroascorbate  (cytosol)

245. L-arogenate hydro-lyase (decarboxylating; L-phenylalanine-forming) (rxn00490_c0), EC 4.2.1.51
   H+ + Pretyrosine => CO2 + H2O + L-Phenylalanine  (cytosol)

246. 5,6-Dihydrouracil amidohydrolase (rxn01626_c0), EC 3.5.2.2
   H2O + Hydrouracil => H+ + 3-Ureidopropanoate  (cytosol)

247. N-D-ribosylpurine ribohydrolase (rxn01683_c0), EC 3.2.2.1
   H2O + Nebularine <=> D-Ribose + Purine  (cytosol)

248. nicotinamide riboside kinase (rxn11355_c0)
   ATP + D-Ribose + Nicotinamide => H2O + ADP + Nicotinamide ribonucleotide  (cytosol)

249. L-glutamate 5-semialdehyde dehydratase (spontaneous) (rxn02374_c0)
   L-Glutamate5-semialdehyde => H+ + H2O + 1-Pyrroline-5-carboxylate  (cytosol)

250. ATP:2-amino-4-hydroxy-6-hydroxymethyl-7,8-dihydropteridine 6'-pyrophosphotransferase (rxn02503_c0), EC 2.7.6.3
   ATP + 6-hydroxymethyl dihydropterin => H+ + AMP + 2-Amino-4-hydroxy-6-hydroxymethyl-7-8-dihydropteridinediphosphate  (cytosol)

251. chenodeoxycholoyltaurine amidohydrolase (rxn02796_c0), EC 3.5.1.74
   H2O + Taurochenodeoxycholate => Taurine + Chenodiol  (extracellular space)

252. ATP phosphohydrolase (taurine-importing) (rxn05172_c0), EC 3.6.3.36, 3.A.1.17.-
   H2O [cytosol] + ATP [cytosol] + Taurine [extracellular space] => H+ [cytosol] + Phosphate [cytosol] + ADP [cytosol] + Taurine [cytosol]

253. Taurine:2-oxoglutarate aminotransferase (rxn01233_c0), EC 2.6.1.55
   2-Oxoglutarate + Taurine => L-Glutamate + Sulfoacetaldehyde  (cytosol)

254. UDP-4-deoxy-4-formamido-L-arabinose:undecaprenyl-phosphate 4-deoxy-4-formamido-L-arabinosyltransferase (rxn07476_c0), EC 2.4.2.53
   H+ + Undecaprenylphosphate + UDP-L-Ara4FN <=> UDP + Undecaprenyl phosphate alpha-L-Ara4FN  (cytosol)

255. ATP:pyridoxal 5'-phosphotransferase (rxn01807_c0), EC 2.7.1.35
   ATP + PM => H+ + ADP + Pyridoxamine phosphate  (cytosol)

256. Uracil permease (rxn05197_c0), EC 2.A.40.-.-
   H+ [extracellular space] + Uracil [extracellular space] <=> H+ [cytosol] + Uracil [cytosol]

257. ubiquinol oxidase (rxn12494_c0), EC 7.1.1.7
   4 H+ [cytosol] + O2 [cytosol] + 2 Ubiquinol-8 [cytosol] => 2 H2O [cytosol] + 4 H+ [extracellular space] + 2 Ubiquinone-8 [cytosol]

258. Guanine aminohydrolase (rxn01225_c0), EC 3.5.4.3
   H+ + H2O + Guanine => NH3 + XAN  (cytosol)

259. D-mannose-6-phosphate aldose-ketose-isomerase (rxn00559_c0), EC 5.3.1.8
   D-mannose-6-phosphate <=> D-fructose-6-phosphate  (cytosol)

260. L-serine via sodium symport (periplasm) (rxn09247_c0)
   Na+ [extracellular space] + L-Serine [extracellular space] <=> L-Serine [cytosol] + Na+ [cytosol]

261. melibiose transport in via symport (rxn05612_c0)
   H+ [extracellular space] + Melibiose [extracellular space] <=> H+ [cytosol] + Melibiose [cytosol]

262. cobalt-precorrin-4 methyltransferase (rxn04048_c0), EC 2.1.1.133
   S-Adenosyl-L-methionine + Cobalt-precorrin 4 => H+ + S-Adenosyl-homocysteine + Cobalt-precorrin 5  (cytosol)

263. S-Adenosyl-L-methionine:uroporphyrin-III C-methyltransferase (rxn02287_c0), EC 2.1.1.107
   2 S-Adenosyl-L-methionine + UroporphyrinogenIII <=> H+ + 2 S-Adenosyl-homocysteine + Precorrin 2  (cytosol)

264. sirohydrochlorin dehydrogenase (rxn13395_c0)
   NADP + Precorrin 2 <=> 2 H+ + NADPH + Sirohydrochlorin  (cytosol)

265. D-sorbitol transport in via proton symport (rxn05648_c0)
   H+ [extracellular space] + Sorbitol [extracellular space] <=> H+ [cytosol] + Sorbitol [cytosol]

266. 3'-Phospho-5'-adenylyl sulfate 3'-phosphohydrolase (rxn00360_c0), EC 3.1.3.7
   H2O + 3-phosphoadenylylsulfate => Phosphate + APS  (cytosol)

267. 2-Methylpropanoyl-CoA:oxygen 2,3-oxidoreductase (rxn01923_c0), EC 1.3.8.1
   O2 + 2 Isobutyryl-CoA => 2 H2O + 2 Methacrylyl-CoA  (cytosol)

268. isobutyryl-CoA dehydrogenase (rxn01924_c0), EC 1.3.8.5
   H+ + FAD + Isobutyryl-CoA <=> FADH2 + Methacrylyl-CoA  (cytosol)

269. Xylitol transport via proton symport (rxn12532_c0)
   H+ [extracellular space] + Xylitol [extracellular space] <=> H+ [cytosol] + Xylitol [cytosol]

270. Glutaryl-CoA:(acceptor) 2,3-oxidoreductase (decarboxylating) (rxn01802_c0), EC 1.3.8.6
   H+ + FAD + Glutaryl-CoA => CO2 + FADH2 + Crotonyl-CoA  (cytosol)

271. Butanoyl-CoA:oxygen 2-oxidoreductase (rxn00872_c0), EC 1.3.8.1
   FADH2 + Crotonyl-CoA => H+ + FAD + Butyryl-CoA  (cytosol)

272. butanoyl-CoA:phosphate butanoyltransferase (rxn00871_c0), EC 2.3.1.19
   Phosphate + Butyryl-CoA <=> CoA + Butanoylphosphate  (cytosol)

273. Lysine transporter (rxn08854_c0)
   H+ [extracellular space] + L-Lysine [extracellular space] <=> H+ [cytosol] + L-Lysine [cytosol]

274. L-threonine  via sodium symport (periplasm) (rxn09306_c0)
   Na+ [extracellular space] + L-Threonine [extracellular space] <=> L-Threonine [cytosol] + Na+ [cytosol]

275. 3-(indol-3-yl)pyruvate carboxy-lyase [(2-indol-3-yl)acetaldehyde-forming] (rxn01450_c0), EC 4.1.1.43
   H+ + Indolepyruvate => CO2 + Indoleacetaldehyde  (cytosol)

276. L-tryptophan transport in via proton symport (rxn05663_c0), EC 2.A.3.1.-
   H+ [extracellular space] + L-Tryptophan [extracellular space] <=> H+ [cytosol] + L-Tryptophan [cytosol]

277. acetyl-CoA:2-oxoglutarate C-acetyltransferase (thioester-hydrolysing, carboxymethyl forming) (rxn00202_c0), EC 2.3.3.14
   H+ + CoA + Homocitrate <=> H2O + 2-Oxoglutarate + Acetyl-CoA  (cytosol)

278. putrescine:2-oxoglutarate aminotransferase (rxn00856_c0), EC 2.6.1.82
   2-Oxoglutarate + Putrescine => L-Glutamate + 4-Aminobutanal  (cytosol)

279. (1R,2S)-1-hydroxybutane-1,2,4-tricarboxylate:NAD+ oxidoreductase (decarboxylating) (rxn01419_c0), EC 1.1.1.87, 1.1.1.286
   NAD + Homoisocitrate => CO2 + NADH + 2-Oxoadipate  (cytosol)

280. 2-Hydroxybutane-1,2,4-tricarboxylate hydro-lyase (rxn02466_c0), EC 4.2.1.114
   Homocitrate <=> H2O + cis-Homoaconitate  (cytosol)

281. Homoisocitrate hydro-lyase (rxn03034_c0), EC 4.2.1.114
   Homoisocitrate <=> H2O + cis-Homoaconitate  (cytosol)

282. Lauroyl-CoA:(acceptor) 2,3-oxidoreductase (rxn02720_c0), EC 1.3.8.7
   H+ + FAD + Lauroyl-CoA <=> FADH2 + (2E)-Dodecenoyl-CoA  (cytosol)

283. (S)-3-Hydroxydodecanoyl-CoA hydro-lyase (rxn02911_c0), EC 4.2.1.74
   (S)-3-Hydroxydodecanoyl-CoA <=> H2O + (2E)-Dodecenoyl-CoA  (cytosol)

284. D-galacturonate transport via proton symport, reversible (rxn05673_c0), EC 2.A.1.14.-
   H+ [extracellular space] + D-Galacturonate [extracellular space] <=> H+ [cytosol] + D-Galacturonate [cytosol]

285. Glycerol transport via proton symport (rxn12529_c0)
   H+ [extracellular space] + Glycerol [extracellular space] => H+ [cytosol] + Glycerol [cytosol]

286. Glycocholate amidohydrolase (rxn04068_c0), EC 3.5.1.24
   H2O + Glycocholate => Glycine + Cholate  (extracellular space)

287. glycine transport in/out via proton symport (rxn05582_c0), EC 2.A.3.1.-
   H+ [extracellular space] + Glycine [extracellular space] <=> H+ [cytosol] + Glycine [cytosol]
   Genes: CP000139_1_2105 or CP000139_1_4100

288. glycine transport in via sodium symport (periplasm) (rxn08661_c0)
   Na+ [extracellular space] + Glycine [extracellular space] <=> Glycine [cytosol] + Na+ [cytosol]
   Genes: CP000139_1_2105 or CP000139_1_4100

289. Succinyl-CoA:glycine C-succinyl-transferase(decarboxylating) (rxn00599_c0), EC 2.3.1.37
   H+ + Glycine + Succinyl-CoA => CO2 + CoA + 5-Aminolevulinate  (cytosol)

290. 5-aminolevulinate hydro-lyase (adding 5-aminolevulinate and cyclizing; porphobilinogen-forming) (rxn00029_c0), EC 4.2.1.24
   2 5-Aminolevulinate => H+ + 2 H2O + Porphobilinogen  (cytosol)

291. porphobilinogen:(4-[2-carboxyethyl]-3-[carboxymethyl]pyrrol-2-yl)methyltransferase (hydrolysing) (rxn00060_c0), EC 2.5.1.61, 4.3.1.8
   H2O + 4 Porphobilinogen => 4 NH3 + Hydroxymethylbilane  (cytosol)

292. Hydroxymethylbilane hydro-lyase(cyclizing) (rxn02264_c0), EC 4.2.1.75
   Hydroxymethylbilane <=> H2O + UroporphyrinogenIII  (cytosol)

293. Uroporphyrinogen-III carboxy-lyase (rxn02288_c0), EC 4.1.1.37
   4 H+ + UroporphyrinogenIII => 4 CO2 + CoproporphyrinogenIII  (cytosol)

294. coproporphyrinogen-III:S-adenosyl-L-methionine oxidoreductase(decarboxylating) (rxn04704_c0), EC 1.3.98.3
   2 S-Adenosyl-L-methionine + CoproporphyrinogenIII => 2 CO2 + 2 L-Methionine + 2 5'-Deoxyadenosine + ProtoporphyrinogenIX  (cytosol)

295. L-methionine transport out via proton antiport (rxn05615_c0)
   L-Methionine [cytosol] + H+ [extracellular space] => H+ [cytosol] + L-Methionine [extracellular space]
   Genes: CP000139_1_3083

296. L-methionine reversible transport via proton symport (rxn09672_c0)
   H+ [extracellular space] + L-Methionine [extracellular space] <=> H+ [cytosol] + L-Methionine [cytosol]
   Genes: CP000139_1_3083

297. sulfide-dependent adenosine diphosphate thiazole synthase (rxn45535_c0), EC 2.4.2.59
   NAD + Glycine + H2S => H+ + 3 H2O + Nicotinamide + 2-carboxylate-4-methyl-5-beta-(ethyl adenosine 5-diphosphate) thiazole  (cytosol)

298. RXNQT-4301 (rxn27030_c0)
   H2O + 2-carboxylate-4-methyl-5-beta-(ethyl adenosine 5-diphosphate) thiazole => CO2 + H+ + AMP + 4-Methyl-5--2-phosphoethyl-thiazole  (cytosol)

299. ATP phosphohydrolase (polar-amino-acid-importing) (rxn10862_c0), EC 3.6.3.21
   H2O [cytosol] + ATP [cytosol] + Glycine [extracellular space] => H+ [cytosol] + Phosphate [cytosol] + ADP [cytosol] + Glycine [cytosol]
   Genes: CP000139_1_3306

300. Taurocholate amidohydrolase (rxn02015_c0), EC 3.5.1.74
   H2O + Taurocholate => Taurine + Cholate  (extracellular space)

301. Glycochenodeoxycholate amidohydrolase (rxn02795_c0), EC 3.5.1.24
   H2O + Glycochenodeoxycholate => Glycine + Chenodiol  (extracellular space)

302. zinc transport via ABC system (rxn05150_c0), EC 3.A.1.15.-, 7.2.2.s
   H2O [cytosol] + ATP [cytosol] + Zn2+ [extracellular space] => H+ [cytosol] + Phosphate [cytosol] + ADP [cytosol] + Zn2+ [cytosol]
   Genes: CP000139_1_1948 or CP000139_1_2510 or CP000139_1_3055

303. Zn2+-exporting ATPase (rxn09388_c0), EC 3.6.3.5, 7.2.2.j
   H2O [cytosol] + ATP [cytosol] + Zn2+ [cytosol] => H+ [cytosol] + Phosphate [cytosol] + ADP [cytosol] + Zn2+ [extracellular space]
   Genes: CP000139_1_1948 or CP000139_1_2510 or CP000139_1_3055

304. zinc (Zn+2) transport out via proton antiport (periplasm) (rxn09389_c0)
   Zn2+ [cytosol] + 2 H+ [extracellular space] <=> 2 H+ [cytosol] + Zn2+ [extracellular space]
   Genes: CP000139_1_1704 or CP000139_1_1891 or CP000139_1_2056 or CP000139_1_241 or CP000139_1_328 or CP000139_1_3619 or CP000139_1_3814 or CP000139_1_63

305. putrescine transport via ABC system (rxn05163_c0), EC 3.6.3.31
   H2O [cytosol] + ATP [cytosol] + Putrescine [extracellular space] => H+ [cytosol] + Phosphate [cytosol] + ADP [cytosol] + Putrescine [cytosol]
   Genes: CP000139_1_3585

306. carboxyspermidine:NADP+ oxidoreductase (rxn15947_c0), EC 1.5.1.-, 1.5.1.43
   H+ + NADPH + Putrescine + L-Aspartate4-semialdehyde <=> H2O + NADP + (2S)-2-amino-5-[(3-aminopropyl)amino]pentanoate  (cytosol)

307. carboxyspermidine carboxy-lyase (spermidine-forming) (rxn15949_c0), EC 4.1.1.-, 4.1.1.96
   H+ + (2S)-2-amino-5-[(3-aminopropyl)amino]pentanoate => CO2 + Spermidine  (cytosol)

308. spermidine transport in via proton antiport (rxn05652_c0)
   Spermidine [cytosol] + H+ [extracellular space] => H+ [cytosol] + Spermidine [extracellular space]

309. spermidine transport via ABC system (rxn05175_c0), EC 3.6.3.31
   H2O [cytosol] + ATP [cytosol] + Spermidine [extracellular space] => H+ [cytosol] + Phosphate [cytosol] + ADP [cytosol] + Spermidine [cytosol]
   Genes: CP000139_1_3585

310. putrescine transport in via proton antiport, irreversible (rxn13392_c0)
   Putrescine [cytosol] + H+ [extracellular space] => H+ [cytosol] + Putrescine [extracellular space]

311. Transport of putrescine, extracellular (rxn05687_c0)
   Putrescine [extracellular space] + H+ [extracellular space] => H+ [cytosol] + Putrescine [cytosol]

312. Cobalt-ABC transport (rxn05166_c0)
   H2O [cytosol] + ATP [cytosol] + Co2+ [extracellular space] => H+ [cytosol] + Phosphate [cytosol] + ADP [cytosol] + Co2+ [cytosol]
   Genes: CP000139_1_1084 or CP000139_1_2510 or CP000139_1_300 or CP000139_1_3055

313. Cobalt (Co+2) ABC transporter (periplasm) (rxn08239_c0)
   H2O [cytosol] + ATP [cytosol] + Co2+ [cytosol] => H+ [cytosol] + Phosphate [cytosol] + ADP [cytosol] + Co2+ [extracellular space]
   Genes: CP000139_1_1084 or CP000139_1_2510 or CP000139_1_300 or CP000139_1_3055

314. cobalt (Co+2) transport out via proton antiport (periplasm) (rxn08240_c0)
   Co2+ [cytosol] + 2 H+ [extracellular space] <=> 2 H+ [cytosol] + Co2+ [extracellular space]
   Genes: CP000139_1_1704 or CP000139_1_1891 or CP000139_1_2056 or CP000139_1_241 or CP000139_1_2717 or CP000139_1_2933 or CP000139_1_3132 or CP000139_1_3142 or CP000139_1_319 or CP000139_1_328

315. nickel transport via ABC system (rxn05174_c0), EC 3.6.3.24, 7.2.2.i
   H2O [cytosol] + ATP [cytosol] + Ni2+ [extracellular space] => H+ [cytosol] + Phosphate [cytosol] + ADP [cytosol] + Ni2+ [cytosol]
   Genes: CP000139_1_1084 or CP000139_1_1324 or CP000139_1_2510 or CP000139_1_300 or CP000139_1_3055

316. Nickle (Ni+2) ABC transporter (periplasm) (rxn08989_c0)
   H2O [cytosol] + ATP [cytosol] + Ni2+ [cytosol] => H+ [cytosol] + Phosphate [cytosol] + ADP [cytosol] + Ni2+ [extracellular space]
   Genes: CP000139_1_1084 or CP000139_1_1324 or CP000139_1_2510 or CP000139_1_300 or CP000139_1_3055

317. nickle (Ni+2) transport out via proton antiport (periplasm) (rxn08990_c0)
   Ni2+ [cytosol] + 2 H+ [extracellular space] <=> 2 H+ [cytosol] + Ni2+ [extracellular space]
   Genes: CP000139_1_1704 or CP000139_1_1891 or CP000139_1_2056 or CP000139_1_241 or CP000139_1_328

318. Na+ Glutamine symporter (rxn05216_c0)
   Na+ [extracellular space] + L-Glutamine [extracellular space] <=> L-Glutamine [cytosol] + Na+ [cytosol]
   Genes: CP000139_1_2105

319. L-glutamine reversible transport via proton symport (rxn09678_c0)
   H+ [extracellular space] + L-Glutamine [extracellular space] <=> H+ [cytosol] + L-Glutamine [cytosol]
   Genes: CP000139_1_2105

320. L-glutamine transport in via proton antiport (vacuolar) (rxn13301_c0)
   L-Glutamine [cytosol] + H+ [extracellular space] => H+ [cytosol] + L-Glutamine [extracellular space]
   Genes: CP000139_1_2105

321. rxn11101 (rxn11101_c0), EC 3.6.3.21, 7.4.2.1
   H2O [cytosol] + ATP [cytosol] + L-Glutamine [extracellular space] => H+ [cytosol] + Phosphate [cytosol] + ADP [cytosol] + L-Glutamine [cytosol]
   Genes: CP000139_1_2105

322. 5-phosphoribosylamine:diphosphate phospho-alpha-D-ribosyltransferase (glutamate-amidating) (rxn00790_c0), EC 2.4.2.14
   H2O + L-Glutamine + PRPP => H+ + L-Glutamate + PPi + 5-Phosphoribosylamine  (cytosol)

323. 5'-Phosphoribosylformylglycinamide:L-glutamine amido-ligase (ADP-forming) (rxn03084_c0), EC 6.3.5.3
   H2O + ATP + L-Glutamine + N-Formyl-GAR => H+ + Phosphate + ADP + L-Glutamate + 5'-Phosphoribosylformylglycinamidine  (cytosol)

324. 2-(Formamido)-N1-(5-phosphoribosyl)acetamidine cyclo-ligase (ADP-forming) (rxn02937_c0), EC 6.3.3.1
   ATP + 5'-Phosphoribosylformylglycinamidine => H+ + Phosphate + ADP + AIR  (cytosol)

325. phosphoribosylaminoimidazole carboxylase (ATP-dependent) (rxn10053_c0), EC 6.3.4.18
   CO2 + H2O + ATP + AIR => 2 H+ + Phosphate + ADP + 5'-Phosphoribosyl-4-carboxy-5-aminoimidazole  (cytosol)

326. L-leucine transport in via sodium symport (rxn05240_c0)
   Na+ [extracellular space] + L-Leucine [extracellular space] <=> L-Leucine [cytosol] + Na+ [cytosol]

327. Branched chain amino acid:H+ symporter (Leucine) (rxn05243_c0)
   H+ [extracellular space] + L-Leucine [extracellular space] <=> H+ [cytosol] + L-Leucine [cytosol]

328. L-leucine transport in via proton antiport (vacuolar) (rxn13339_c0)
   L-Leucine [cytosol] + H+ [extracellular space] => H+ [cytosol] + L-Leucine [extracellular space]

329. L-isoleucine transport in via sodium symport (rxn05241_c0)
   Na+ [extracellular space] + L-Isoleucine [extracellular space] <=> L-Isoleucine [cytosol] + Na+ [cytosol]

330. Branched chain amino acid:H+ symporter (Isoleucine) (rxn05244_c0)
   H+ [extracellular space] + L-Isoleucine [extracellular space] <=> H+ [cytosol] + L-Isoleucine [cytosol]

331. L-isoleucine transport in via proton antiport (vacuolar) (rxn13321_c0)
   L-Isoleucine [cytosol] + H+ [extracellular space] => H+ [cytosol] + L-Isoleucine [extracellular space]

332. Arginine symporter (rxn05303_c0)
   H+ [extracellular space] + L-Arginine [extracellular space] <=> H+ [cytosol] + L-Arginine [cytosol]
   Genes: CP000139_1_3260

333. L-arginine transport out via proton antiport (cytoplasm to periplasm) (rxn08154_c0)
   L-Arginine [cytosol] + H+ [extracellular space] => H+ [cytosol] + L-Arginine [extracellular space]
   Genes: CP000139_1_3260

334. L-arabinose transport via proton symport (rxn05500_c0)
   H+ [extracellular space] + L-Arabinose [extracellular space] <=> H+ [cytosol] + L-Arabinose [cytosol]
   Genes: CP000139_1_1374 or CP000139_1_2340 or CP000139_1_2959 or CP000139_1_4100 or CP000139_1_766

335. L-arabinose transport via proton antiport (periplasm) (rxn08141_c0)
   L-Arabinose [cytosol] + H+ [extracellular space] => H+ [cytosol] + L-Arabinose [extracellular space]
   Genes: CP000139_1_1374 or CP000139_1_2340 or CP000139_1_2959 or CP000139_1_4100 or CP000139_1_766

336. L-asparagine transport in via proton symport (rxn05508_c0)
   H+ [extracellular space] + L-Asparagine [extracellular space] <=> H+ [cytosol] + L-Asparagine [cytosol]
   Genes: CP000139_1_2105 or CP000139_1_2819

337. L-asparagine transport in via proton antiport (vacuolar) (rxn13229_c0)
   L-Asparagine [cytosol] + H+ [extracellular space] => H+ [cytosol] + L-Asparagine [extracellular space]
   Genes: CP000139_1_2105 or CP000139_1_2819

338. calcium efflux  via ABC system (rxn05513_c0), EC 3.6.3.-, 3.6.3.8, 7.2.2.h
   H2O [cytosol] + ATP [cytosol] + Ca2+ [cytosol] => H+ [cytosol] + Phosphate [cytosol] + ADP [cytosol] + Ca2+ [extracellular space]
   Genes: CP000139_1_1324

339. calcium transport in/out via proton antiporter (rxn05514_c0), EC 2.A.19.-.-
   2 H+ [extracellular space] + Ca2+ [cytosol] <=> 2 H+ [cytosol] + Ca2+ [extracellular space]
   Genes: CP000139_1_3933

340. calcium transport via ABC system (rxn10447_c0), EC 3.6.3.-
   H2O [cytosol] + ATP [cytosol] + Ca2+ [extracellular space] => H+ [cytosol] + Phosphate [cytosol] + ADP [cytosol] + Ca2+ [cytosol]
   Genes: CP000139_1_1324

341. calcium / sodium antiporter (1:1) (rxn08188_c0)
   3 Na+ [extracellular space] + Ca2+ [cytosol] => 3 Na+ [cytosol] + Ca2+ [extracellular space]
   Genes: CP000139_1_3933

342. Cadmium-translocating P-type ATPase (rxn05516_c0), EC 3.6.3.3, 3.6.3.46, 3.A.3.-.-
   H2O [cytosol] + ATP [cytosol] + Cd2+ [cytosol] => H+ [cytosol] + Phosphate [cytosol] + ADP [cytosol] + Cd2+ [extracellular space]
   Genes: CP000139_1_1324 or CP000139_1_2510 or CP000139_1_3055

343. cadmium (Cd+2) transport out via proton antiport (periplasm) (rxn08196_c0)
   H+ [extracellular space] + Cd2+ [cytosol] <=> H+ [cytosol] + Cd2+ [extracellular space]
   Genes: CP000139_1_1704 or CP000139_1_1891 or CP000139_1_2056 or CP000139_1_241 or CP000139_1_328 or CP000139_1_3619 or CP000139_1_3814 or CP000139_1_63

344. cadmium transport in via ABC system (rxn10453_c0)
   H2O [cytosol] + ATP [cytosol] + Cd2+ [extracellular space] => H+ [cytosol] + Phosphate [cytosol] + ADP [cytosol] + Cd2+ [cytosol]
   Genes: CP000139_1_1324 or CP000139_1_2510 or CP000139_1_3055

345. Copper-transporting ATPase (rxn05528_c0), EC 3.6.3.-, 3.6.3.4, 3.A.3.-.-
   H2O [cytosol] + ATP [cytosol] + Cu2+ [cytosol] => H+ [cytosol] + Phosphate [cytosol] + ADP [cytosol] + Cu2+ [extracellular space]
   Genes: CP000139_1_2510 or CP000139_1_3055 or CP000139_1_3299

346. copper transport out via proton antiport (rxn08275_c0)
   H+ [extracellular space] + Cu2+ [cytosol] <=> H+ [cytosol] + Cu2+ [extracellular space]
   Genes: CP000139_1_1704 or CP000139_1_1891 or CP000139_1_2056 or CP000139_1_241 or CP000139_1_247 or CP000139_1_328 or CP000139_1_3619 or CP000139_1_3814 or CP000139_1_4104 or CP000139_1_63

347. Copper transport via ABC system (rxn10481_c0)
   H2O [cytosol] + ATP [cytosol] + Cu2+ [extracellular space] => H+ [cytosol] + Phosphate [cytosol] + ADP [cytosol] + Cu2+ [cytosol]
   Genes: CP000139_1_2510 or CP000139_1_3055 or CP000139_1_3299

348. formate transport in via proton symport (rxn05559_c0)
   H+ [extracellular space] + Formate [extracellular space] <=> H+ [cytosol] + Formate [cytosol]
   Genes: CP000139_1_1788

349. formate transport out via proton antiport (rxn10860_c0)
   Formate [cytosol] + H+ [extracellular space] => H+ [cytosol] + Formate [extracellular space]
   Genes: CP000139_1_1788

350. oxalate formate antiporter (rxn27362_c0)
   Formate [cytosol] + H+ [extracellular space] + Oxalate [extracellular space] <=> H+ [cytosol] + Oxalate [cytosol] + Formate [extracellular space]
   Genes: CP000139_1_1788

351. Arginine permease (rxn05628_c0)
   H+ [extracellular space] + Ornithine [extracellular space] <=> H+ [cytosol] + Ornithine [cytosol]
   Genes: CP000139_1_3260

352. ornithine mitochondrial transport via proton antiport (rxn09731_c0)
   Ornithine [cytosol] + H+ [extracellular space] => H+ [cytosol] + Ornithine [extracellular space]
   Genes: CP000139_1_3260